Gut microbiome atlas model msp_0305: Aminobenzoate degradation
Organism: Roseburia sp. CAG:303 (metagenomic species pangenome msp_0305)
3 reactions.
The model file names no subsystems; reactions are grouped by the subsystem or pathway that their identifiers have in BiGG, VMH, KEGG or MetaCyc, so a group may be only a fragment of its pathway.

- NADPH + H+ + Chinone → NADP + Quinol in the cytosol. NADPH:p-benzoquinone oxidoreductase (EC 1.6.5.6, 1.6.5.2), no gene assigned.
- H2O + Benzamide → NH3 + Benzoate in the cytosol. Acylamide aminohydrolase (EC 3.5.1.4), no gene assigned.
- 2 H2O + Cyanobenzene ⇌ NH3 + Benzoate in the cytosol. Nitrile aminohydrolase (EC 3.5.5.1), no gene assigned.